Membrane Metabolism in Cellulosimicrobium cellulans JZ5
Subsystem of EMBL GEMs Cellulosimicrobium cellulans JZ5, a genome-scale metabolic model of Cellulosimicrobium cellulans JZ5. It holds 9 reactions and 1 gene.
The model file names no subsystems; reactions are grouped by the subsystem or pathway that their identifiers have in BiGG, VMH, KEGG or MetaCyc, so a group may be only a fragment of its pathway.

- 3 H+ + (S)-Methylmalonyl-CoA + 2 Nicotinamide adenine dinucleotide phosphate - reduced + Arachidic acid -> CO2 + Coenzyme A + H2O + 2 Nicotinamide adenine dinucleotide phosphate + Methyl behenic acid in the cytosol. FASm220, encoded by WP_069387182.1.
- 3 H+ + (S)-Methylmalonyl-CoA + 2 Nicotinamide adenine dinucleotide phosphate - reduced + Methyl behenic acid -> CO2 + Coenzyme A + H2O + 2 Nicotinamide adenine dinucleotide phosphate + Dimethyl lignoceric acid in the cytosol. FASm240, encoded by WP_069387182.1.
- 3 H+ + (S)-Methylmalonyl-CoA + 2 Nicotinamide adenine dinucleotide phosphate - reduced + Dimethyl lignoceric acid -> CO2 + Coenzyme A + H2O + 2 Nicotinamide adenine dinucleotide phosphate + Tri-methyl hexacosanoate in the cytosol. FASm260, encoded by WP_069387182.1.
- 3 H+ + (S)-Methylmalonyl-CoA + 2 Nicotinamide adenine dinucleotide phosphate - reduced + Tri-methyl hexacosanoate -> CO2 + Coenzyme A + H2O + 2 Nicotinamide adenine dinucleotide phosphate + Tetra-methyl octacosanoate in the cytosol. FASm280, encoded by WP_069387182.1.
- 2 H+ + 2 Tetra-methyl octacosanoate + Phthiocerol A -> 2 H2O + Phthiocerol dimycocerosate A (Mtb) in the cytosol. PDIMAS, no gene assigned.
- 14 H+ + 2 Malonyl-CoA + 2 (S)-Methylmalonyl-CoA + 10 Nicotinamide adenine dinucleotide phosphate - reduced + Eicosanoyl-ACP (n-C20:0) -> 2 CO2 + 4 Coenzyme A + 5 H2O + 10 Nicotinamide adenine dinucleotide phosphate + Phthiocerol precursor bound ACP in the cytosol. PREPTHS, no gene assigned.
- H2O + Phthiocerol precursor bound ACP -> Acyl carrier protein + H+ + Phthiocerol precursor in the cytosol. PREPHACPH, no gene assigned.
- H+ + Phthiocerol precursor -> CO2 + Phthiodolone in the cytosol. PHTHDLS, no gene assigned.
- S-Adenosyl-L-methionine + Nicotinamide adenine dinucleotide phosphate - reduced + Phthiodolone -> S-Adenosyl-L-homocysteine + Nicotinamide adenine dinucleotide phosphate + Phthiocerol A in the cytosol. PHTHS, no gene assigned.